AGORA2 Escherichia coli KTE27: Pyrimidine catabolism
Organism: Escherichia coli KTE27
16 reactions and 22 genes.

reaction | equation | compartment | EC | gene rule | PMID
ATP:2-deoxy-5-hydroxymethylcytidine-5-diphosphate phosphotransferase | 2-Deoxy-5-hydroxymethylcytidine-5-diphosphate + ATP ⇌ 2-Deoxy-5-hydroxymethylcytidine-5-triphosphate + ADP | cytosol | - | WP_000963841.1 | -
Cytosine Deaminase | cytosine + H2O + H+ → Ammonium + uracil | cytosol | 3.5.4.1 | WEM_RS22020 or WP_000069181.1 | -
Pyrimidine-Nucleoside Phosphorylase (Uracil) | phosphate + Uridine ⇌ alpha-D-Ribose 1-phosphate + uracil | cytosol | 2.4.2.2, 2.4.2.3 | WP_000045178.1 or WEM_RS00795 | -
dCTP aminohydrolase (dUMP-forming) | dCTP + 2 H2O → dUMP + Ammonium + Diphosphate | cytosol | - | WEM_RS09715 or WP_000553553.1 | -
5-Nucleotidase (dUMP) | dUMP + H2O → Deoxyuridine + phosphate | cytosol | 3.1.3.5, 3.1.3.89 | (WEM_RS21415 or WEM_RS00200 or WEM_RS00210 or WEM_RS00215) or WEM_RS06720 | -
Dihydropyrimidinase (5, 6-Dihydrouracil) | 5,6-dihydrouracil + H2O → N-carbamoyl-beta-alaninate + H+ | cytosol | 3.5.2.2 | WEM_RS16030 or WEM_RS17805 | -
Dihydropyrimidinase (Dihydrothymine) | 5,6-dihydrothymine + H2O → 3-Ureidoisobutyrate + H+ | cytosol | 3.5.2.2 | WEM_RS16030 or WEM_RS17805 | -
DUTP Diphosphatase | dUTP + H2O → dUMP + H+ + Diphosphate | cytosol | 3.6.1.-, 3.6.1.23, 3.6.1.9 | (WEM_RS01785 or WP_000976066.1) or (WP_000892317.1 or WEM_RS04600 or WP_001305111.1) | -
5-Methylcytosine aminohydrolase | 5-Methylcytosine + H2O + H+ → Ammonium + Thymine | cytosol | 3.5.4.1 | WEM_RS22020 or WP_000069181.1 | -
Thymidine Phosphorylase | phosphate + Thymidine ⇌ 2-Deoxy-D-ribose 1-phosphate + Thymine | cytosol | 2.4.2.2, 2.4.2.4 | WEM_RS23800 or WP_000477811.1 | -
5-Nucleotidase (UMP) | H2O + UMP → phosphate + Uridine | cytosol | 3.1.3.5 | WEM_RS00215 or WEM_RS00210 or WEM_RS00200 or WEM_RS21415 | -
5-Nucleotidase (dCMP) | dCMP + H2O → Deoxycytidine + phosphate | cytosol | 3.1.3.5, 3.1.3.89 | WEM_RS00210 or WEM_RS00200 or WEM_RS00215 or WEM_RS21415 | -
Deoxycytidine Deaminase | Deoxycytidine + H2O + H+ → Deoxyuridine + Ammonium | cytosol | 3.5.4.5 | (WEM_RS09715 or WP_000553553.1) or WEM_RS21165 | -
5-Nucleotidase (CMP) | CMP + H2O → Cytidine + phosphate | cytosol | 3.1.3.5, 3.1.3.91 | WEM_RS00210 or WEM_RS00200 or WEM_RS00215 or WEM_RS21415 | -
Cytidine Deaminase | Cytidine + H2O + H+ → Ammonium + Uridine | cytosol | 3.5.4.5 | (WEM_RS09715 or WP_000553553.1) or WEM_RS21165 | -
5-Nucleotidase (dTMP) | dTMP + H2O → phosphate + Thymidine | cytosol | 3.1.3.35, 3.1.3.5, 3.1.3.89 | WEM_RS00200 or WEM_RS00210 or WEM_RS00215 or WEM_RS21415 | -

Genes: WP_000963841.1, WEM_RS22020, WP_000069181.1, WEM_RS09715, WP_000553553.1, WEM_RS21165, WEM_RS16030, WEM_RS17805, WEM_RS01785, WP_000976066.1, WP_000892317.1, WEM_RS04600, WP_001305111.1, WEM_RS21415, WEM_RS00200, WEM_RS00210, WEM_RS00215, WEM_RS06720, WP_000045178.1, WEM_RS00795, WEM_RS23800, WP_000477811.1